Glyoxylate and dicarboxylate metabolism - Limnohabitans sp. MORI2
KEGG pathway limm00630
Organism: Limnohabitans sp. MORI2 (Prokaryotes > Bacteria > Betaproteobacteria > Limnohabitans)
Derived from the reference map by orthology, which does not show that the pathway is active here.
Only part of this genome's gene assignments is listed here.
Class: Metabolism > Carbohydrate metabolism

## Glyoxylate cycle (module M00012, complete in this genome)
(1) Acetyl-CoA + Oxaloacetate <=> Citrate. Citrate + CoA <=> Acetyl-CoA + H2O + Oxaloacetate (R00351, EC 2.3.3.1). Catalysed by citrate synthase: gltA (LMORI2_06930).
(2) Citrate <=> cis-Aconitate. Citrate <=> cis-Aconitate + H2O (R01325, EC 4.2.1.3). Catalysed by aconitate hydratase 2 / 2-methylisocitrate dehydratase: acnB (LMORI2_07030).
(3) cis-Aconitate <=> Isocitrate. Isocitrate <=> cis-Aconitate + H2O (R01900, EC 4.2.1.3). Catalysed by aconitate hydratase 2 / 2-methylisocitrate dehydratase: acnB.
(4) Isocitrate => Glyoxylate. Isocitrate <=> Succinate + Glyoxylate (R00479, EC 4.1.3.1). Catalysed by isocitrate/methylisocitrate lyase: aceA (LMORI2_15530).
(5) Acetyl-CoA + Glyoxylate <=> (S)-Malate. (S)-Malate + CoA <=> Acetyl-CoA + H2O + Glyoxylate (R00472, EC 2.3.3.9). Catalysed by malate synthase: glcB (LMORI2_23390).
(6) (S)-Malate <=> Oxaloacetate. (S)-Malate + NAD+ <=> Oxaloacetate + NADH + H+ (R00342, EC 1.1.1.37). Catalysed by malate dehydrogenase: mdh (LMORI2_07000).

## Further reactions
  Propanoyl-CoA => (S)-Methylmalonyl-CoA. ATP + Propanoyl-CoA + HCO3- <=> ADP + Orthophosphate + (S)-Methylmalonyl-CoA (R01859, EC 6.4.1.3). Catalysed by propionyl-CoA carboxylase beta subunit: LMORI2_15260.
  (R)-Methylmalonyl-CoA <=> Succinyl-CoA (R00833, EC 5.4.99.2). Catalysed by methylmalonyl-CoA mutase: mcmA (LMORI2_15280).
  2-Phosphoglycolate => Glycolate. 2-Phosphoglycolate + H2O <=> Glycolate + Orthophosphate (R01334, EC 3.1.3.18). Catalysed by phosphoglycolate phosphatase: LMORI2_22970.
  Glycolate + Oxygen <=> Glyoxylate + Hydrogen peroxide (R00475, EC 1.1.3.15). Catalysed by glycolate dehydrogenase FAD-linked subunit: glcD (LMORI2_01860); glycolate dehydrogenase FAD-binding subunit: glcE (LMORI2_00540); glycolate dehydrogenase iron-sulfur subunit: glcF (LMORI2_00550).
  Glycine => L-Serine. 5,10-Methylenetetrahydrofolate + Glycine + H2O <=> Tetrahydrofolate + L-Serine (R00945, EC 2.1.2.1). Catalysed by glycine hydroxymethyltransferase: glyA (LMORI2_08950).
  Glycine => Ammonia. Glycine + Tetrahydrofolate + NAD+ <=> 5,10-Methylenetetrahydrofolate + Ammonia + CO2 + NADH + H+ (R01221, EC 1.4.1.27). Catalysed by glycine cleavage system H protein: gcvH (LMORI2_16390).
  Formate <=> CO2. Formate + NAD+ <=> H+ + CO2 + NADH (R00519, EC 1.17.1.9). Catalysed by formate dehydrogenase iron-sulfur subunit: fdhB (LMORI2_20610); formate dehydrogenase subunit gamma: fdhC (LMORI2_20590).
  Glycolate => Glyoxylate. Glycolate + Acceptor <=> Glyoxylate + Reduced acceptor (R00476, EC 1.1.99.14). Catalysed by glycolate dehydrogenase FAD-linked subunit: glcD; glycolate dehydrogenase FAD-binding subunit: glcE; glycolate dehydrogenase iron-sulfur subunit: glcF.
  L-Glutamate => L-Glutamine. ATP + L-Glutamate + Ammonia <=> ADP + Orthophosphate + L-Glutamine (R00253, EC 6.3.1.2). Catalysed by glutamine synthetase: glnA (LMORI2_08600).
  N-Formylderivatives => Formate. 10-Formyltetrahydrofolate + H2O <=> Formate + Tetrahydrofolate (R00944, EC 3.5.1.10). Catalysed by formyltetrahydrofolate deformylase: purU (LMORI2_01880).

## Modules complete in this genome
  Glyoxylate cycle (M00012)
